AGORA2 Propionibacterium avidum 44067: Glycolysis/gluconeogenesis
Organism: Propionibacterium avidum 44067
25 reactions and 31 genes.
Reactions are grouped by the subsystem they have in other AGORA2 strains.

1. Acetyl Coenzyme A Synthetase (ACS), EC 6.2.1.1
   Acetate + ATP + CoA -> Acetyl-CoA + AMP + Diphosphate  (cytoplasm)
   Genes: g.30858.CDS.1609
   Rhea 23179; KEGG R00235; MetaNetX MNXR95413

2. pyruvate dehydrogenase (dihydrolipoamide) reversible (PDHbr), EC 2.3.1.12
   S-Acetyldihydrolipoamide + CoA <-> Acetyl-CoA + dihydrolipoamide  (cytoplasm)
   Genes: g.30858.CDS.476
   MetaNetX MNXR55828

3. pyruvate dehydrogenase (dihydrolipoamide dehydrogenase) (PDHc), EC 1.8.1.4
   dihydrolipoamide + NAD+ -> H+ + lipoamide + NADH  (cytoplasm)
   Genes: g.30858.CDS.932 or g.30858.CDS.426 or g.30858.CDS.22 or g.30858.CDS.238
   MetaNetX MNXR55548

4. alcohol dehydrogenase (ethanol) (ALCD2x), EC 1.1.1.1, 1.1.1.71
   Ethanol + NAD+ <-> Acetaldehyde + H+ + NADH  (cytoplasm)
   Genes: g.30858.CDS.37 or g.30858.CDS.374 or g.30858.CDS.374 or g.30858.CDS.37
   Rhea 25293; KEGG R00754; MetaNetX MNXR95725

5. Enolase (ENO), EC 4.2.1.11
   D-Glycerate 2-phosphate <-> H2O + Phosphoenolpyruvate  (cytoplasm)
   Genes: 1170318.3.1653_3.peg
   Rhea 10167; KEGG R00658; MetaNetX MNXR97932

6. Pyruvate Kinase (PYK), EC 2.7.1.40
   ADP + H+ + Phosphoenolpyruvate -> ATP + Pyruvate  (cytoplasm)
   Genes: 1170318.3.1428_36.peg
   Rhea 18160; KEGG R00200; MetaNetX MNXR103371

7. Pyruvate,phosphate dikinase. (PPDK), EC 2.7.9.1
   ATP + phosphate + Pyruvate -> AMP + H+ + Phosphoenolpyruvate + Diphosphate  (cytoplasm)
   Genes: g.30858.CDS.908
   MetaNetX MNXR4389

8. fructose-1-phosphate kinase (FRUK), EC 2.7.1.56
   ATP + D-Fructose 1-phosphate -> ADP + D-Fructose 1,6-bisphosphate + H+  (cytoplasm)
   Genes: 1170318.3.peg.2033
   MetaNetX MNXR2301

9. Fructose-Bisphosphate Aldolase (FBA), EC 4.1.2.13
   D-Fructose 1,6-bisphosphate <-> Dihydroxyacetone phosphate + Glyceraldehyde 3-phosphate  (cytoplasm)
   Genes: 1170318.3.182_4.peg or 1170318.3.195_5.peg
   Rhea 14732; KEGG R01068; MetaNetX MNXR99459

10. Triose-Phosphate Isomerase (TPI), EC 5.3.1.1
   Dihydroxyacetone phosphate <-> Glyceraldehyde 3-phosphate  (cytoplasm)
   Genes: 1170318.3.1394_45.peg
   KEGG R01015; MetaNetX MNXR104918

11. Glyceraldehyde-3-Phosphate Dehydrogenase (GAPD), EC 1.2.1.12, 1.2.1.59
   Glyceraldehyde 3-phosphate + NAD+ + phosphate <-> 3-Phospho-D-glyceroyl phosphate + H+ + NADH  (cytoplasm)
   Genes: 1170318.3.1396_11.peg
   Rhea 10303; KEGG R01061; MetaNetX MNXR100040

12. Phosphoglycerate Kinase (PGK), EC 2.7.2.3
   3-Phospho-D-glycerate + ATP <-> 3-Phospho-D-glyceroyl phosphate + ADP  (cytoplasm)
   Genes: 1170318.3.1395_30.peg
   Rhea 14804; KEGG R01512; MetaNetX MNXR102538

13. aldose 1-epimerase (glucose), reversible (GALM1r), EC 5.1.3.3
   beta D-glucose <-> D-glucose  (cytoplasm)
   Genes: g.30858.CDS.1199
   MetaNetX MNXR93728

14. Polyphosphate glucokinase (EC 2.7.1.63) (GLKKpppi)
   D-glucose + triphosphate(5-) -> D-Glucose 6-phosphate + H+ + Diphosphate  (cytoplasm)
   Genes: 1170318.3.peg.99

15. alpha-D-Glucose 6-phosphate ketol-isomerase (G6PI), EC 5.3.1.9
   D-Glucose 6-phosphate <-> beta-D-glucose 6-phosphate  (cytoplasm)
   Genes: g.30858.CDS.102
   MetaNetX MNXR69084

16. beta-D-Glucose 6-phosphate ketol-isomerase (G6PI3), EC 5.3.1.9
   beta-D-glucose 6-phosphate <-> D-Fructose 6-phosphate  (cytoplasm)
   Genes: g.30858.CDS.102
   MetaNetX MNXR82946

17. Phosphofructokinase (PFK), EC 2.7.1.11
   ATP + D-Fructose 6-phosphate -> ADP + D-Fructose 1,6-bisphosphate + H+  (cytoplasm)
   Genes: 1170318.3.2081_22.peg
   MetaNetX MNXR102507

18. Pyrophosphate--fructose 6-phosphate 1-phosphotransferase, beta subunit (EC 2.7.1.90) (PFK(ppi))
   D-Fructose 6-phosphate + Diphosphate -> D-Fructose 1,6-bisphosphate + H+ + phosphate  (cytoplasm)
   Genes: 1170318.3.1130_26.peg
   MetaNetX MNXR83628

19. Glucose-6-Phosphate Isomerase (PGI), EC 5.3.1.9
   D-Glucose 6-phosphate <-> D-Fructose 6-phosphate  (cytoplasm)
   Genes: 1170318.3.88_27.peg
   MetaNetX MNXR102535

20. Phosphoglucomutase (PGMT), EC 5.4.2.2, 5.4.2.5, 5.4.2.8
   D-Glucose 1-phosphate <-> D-Glucose 6-phosphate  (cytoplasm)
   Genes: g.30858.CDS.1156
   KEGG R08639; MetaNetX MNXR102548

21. Hexokinase (D-Glucose:ATP) (HEX1), EC 2.7.1.1, 2.7.1.2
   ATP + D-glucose -> ADP + D-Glucose 6-phosphate + H+  (cytoplasm)
   Rhea 17828; KEGG R00299; MetaNetX MNXR100612

22. glucose-1-phosphate adenylyltransferase (GLGC), EC 2.7.7.27
   ATP + D-Glucose 1-phosphate + H+ -> ADP alpha-D-glucoside(2-) + Diphosphate  (cytoplasm)
   Genes: g.30858.CDS.1749 and unknown gene
   MetaNetX MNXR33815

23. Bifurcating L-Lactate Dehydrogenase (LDH_L2)
   L-lactate [cytoplasm] + NAD+ [cytoplasm] -> H+ [extracellular] + NADH [cytoplasm] + Pyruvate [cytoplasm]

24. Phosphofructokinase (PFK_2), EC 2.7.1.11
   ATP + D-Tagatose 6-phosphate -> ADP + H+ + D-Tagatose 1,6-biphosphate  (cytoplasm)
   Genes: (unknown gene and g.30858.CDS.2108) or g.30858.CDS.2201 or g.30858.CDS.2076 or g.30858.CDS.2157
   MetaNetX MNXR4173

25. Phosphoglycerate Mutase (PGM), EC 5.4.2.1, 5.4.2.11, 5.4.2.12
   D-Glycerate 2-phosphate <-> 3-Phospho-D-glycerate  (cytoplasm)
   Genes: 1170318.3.1752_33.peg or 1170318.3.1792_33.peg
   Rhea 15904; KEGG R01518; MetaNetX MNXR102547